Pathway: Mannose type O-glycan biosynthesis - Mycobacterium tuberculosis RGTB327
KEGG pathway mtg00515
Organism: Mycobacterium tuberculosis RGTB327 (Prokaryotes > Bacteria > Actinomycetota > Mycobacterium)
The steps and any description are KEGG's general ones. This genome's genes are matched to them by orthology.
Class: Metabolism > Glycan biosynthesis and metabolism

Reactions
* Dolichyl phosphate D-mannose + [Protein]-L-serine => (Man)1 (Ser/Thr)1. Dolichyl phosphate D-mannose + [Protein]-L-serine <=> Dolichyl phosphate + G13027 (R07620, EC 2.4.1.109). Catalysed by dolichyl-phosphate-mannose-protein mannosyltransferase: MRGA327_06300.
